Glycerophospholipid metabolism in Achromobacter xylosoxidans (part 1 of 2)
Subsystem of Achromobacter xylosoxidans GCA_001298795.1 (cristalzucsd/Achromobacter_xylosoxidans), a genome-scale metabolic model of Achromobacter xylosoxidans. It holds 159 reactions and 31 genes.
The model file names no subsystems; reactions are grouped by the subsystem or pathway that their identifiers have in BiGG, VMH, KEGG or MetaCyc, so a group may be only a fragment of its pathway.

1. Glycerophosphodiester phosphodiesterase (Glycerophosphocholine), EC 3.1.4.46, 3.1.4.2
   Sn-Glycero-3-phosphocholine + H2O -> H+ + Glycerol 3-phosphate + Choline  (cytoplasm)
   Genes: G_CUI30546__46__1 [CUI30546.1]
   Rhea 16061, 16063; KEGG R01030; MetaNetX MNXR100410

2. Phosphatidylglycerol synthase (n-C18:0), EC 2.7.8.5
   Glycerol 3-phosphate + CDP-1,2-dioctadecanoylglycerol -> H+ + CMP + Phosphatidylglycerophosphate (dioctadecanoyl, n-C18:0)  (cytoplasm)
   Genes: G_CUJ44743__46__1 [CUJ44743.1]
   MetaNetX MNXR102595

3. Phosphatidylglycerol phosphate phosphatase (n-C18:0), EC 3.1.3.27
   H2O + Phosphatidylglycerophosphate (dioctadecanoyl, n-C18:0) -> Phosphate + Phosphatidylglycerol (dioctadecanoyl, n-C18:0)  (cytoplasm)
   Genes: G_CUI94762__46__1 [CUI94762.1]
   MetaNetX MNXR102566

4. Glycerol-3-phosphate acyltransferase (C14:1), EC 2.3.1.15
   Glycerol 3-phosphate + Cis-tetradec-7-enoyl-[acyl-carrier protein] (n-C14:1) -> 1-tetradec-7-enoyl-sn-glycerol 3-phosphate + Acyl carrier protein  (cytoplasm)
   Genes: G_CUJ24855__46__1 [CUJ24855.1]
   MetaNetX MNXR99856

5. 1-tetradec-7-enoyl-sn-glycerol 3-phosphate O-acyltransferase (n-C14:1), EC 2.3.1.51
   Cis-tetradec-7-enoyl-[acyl-carrier protein] (n-C14:1) + 1-tetradec-7-enoyl-sn-glycerol 3-phosphate -> 1,2-ditetradec-7-enoyl-sn-glycerol 3-phosphate + Acyl carrier protein  (cytoplasm)
   Genes: G_CUJ67232__46__1 [CUJ67232.1] or G_CUJ67650__46__1 [CUJ67650.1]
   MetaNetX MNXR95560

6. CDP-diacylglycerol synthetase (n-C14:1), EC 2.7.7.41
   H+ + 1,2-ditetradec-7-enoyl-sn-glycerol 3-phosphate + CTP -> CDP-1,2-ditetradec-7-enoylglycerol + Diphosphate  (cytoplasm)
   Genes: G_CUJ75582__46__1 [CUJ75582.1]
   MetaNetX MNXR97156

7. Phosphatidylglycerol synthase (n-C14:1)
   Glycerol 3-phosphate + CDP-1,2-ditetradec-7-enoylglycerol -> Phosphatidylglycerophosphate (ditetradec-7-enoyl, n-C14:1) + H+ + CMP  (cytoplasm)
   Genes: G_CUJ63665__46__1 [CUJ63665.1]
   MetaNetX MNXR102591

8. Phosphatidylglycerol phosphate phosphatase (n-C14:1)
   Phosphatidylglycerophosphate (ditetradec-7-enoyl, n-C14:1) + H2O -> Phosphate + Phosphatidylglycerol (ditetradec-7-enoyl, n-C14:1)  (cytoplasm)
   Genes: G_CUI94762__46__1 [CUI94762.1]
   MetaNetX MNXR102562

9. Phosphatidylserine syntase (n-C14:1)
   L-Serine + CDP-1,2-ditetradec-7-enoylglycerol -> H+ + CMP + Phosphatidylserine (ditetradec-7-enoyl, n-C14:1)  (cytoplasm)
   Genes: G_CUJ47070__46__1 [CUJ47070.1]
   MetaNetX MNXR103268

10. Phosphatidylserine decarboxylase (n-C14:1)
   H+ + Phosphatidylserine (ditetradec-7-enoyl, n-C14:1) -> Phosphatidylethanolamine (ditetradec-7-enoyl, n-C14:1) + CO2  (cytoplasm)
   Genes: G_CUI34061__46__1 [CUI34061.1]
   MetaNetX MNXR103231

11. Glycerol-3-phosphate acyltransferase (C18:1), EC 2.3.1.15
   Glycerol 3-phosphate + Cis-octadec-11-enoyl-[acyl-carrier protein] (n-C18:1) -> 1-octadec-11-enoyl-sn-glycerol 3-phosphate + Acyl carrier protein  (cytoplasm)
   Genes: G_CUJ24855__46__1 [CUJ24855.1]
   MetaNetX MNXR99862

12. 1-octadec-7-enoyl-sn-glycerol 3-phosphate O-acyltransferase (n-C18:1), EC 2.3.1.51
   1-octadec-11-enoyl-sn-glycerol 3-phosphate + Cis-octadec-11-enoyl-[acyl-carrier protein] (n-C18:1) -> 1,2-dioctadec-11-enoyl-sn-glycerol 3-phosphate + Acyl carrier protein  (cytoplasm)
   Genes: G_CUJ67232__46__1 [CUJ67232.1] or G_CUJ67650__46__1 [CUJ67650.1]
   MetaNetX MNXR95567

13. CDP-diacylglycerol synthetase (n-C18:1), EC 2.7.7.41
   H+ + 1,2-dioctadec-11-enoyl-sn-glycerol 3-phosphate + CTP -> Diphosphate + CDP-1,2-dioctadec-11-enoylglycerol  (cytoplasm)
   Genes: G_CUJ75582__46__1 [CUJ75582.1]
   MetaNetX MNXR97161

14. Phosphatidylglycerol synthase (n-C18:1), EC 2.7.8.5
   Glycerol 3-phosphate + CDP-1,2-dioctadec-11-enoylglycerol -> H+ + CMP + Phosphatidylglycerophosphate (dioctadec-11-enoyl, n-C18:1)  (cytoplasm)
   Genes: G_CUJ44743__46__1 [CUJ44743.1]
   MetaNetX MNXR102596

15. Phosphatidylglycerol phosphate phosphatase (n-C18:1), EC 3.1.3.27
   H2O + Phosphatidylglycerophosphate (dioctadec-11-enoyl, n-C18:1) -> Phosphate + Phosphatidylglycerol (dioctadec-11-enoyl, n-C18:1)  (cytoplasm)
   Genes: G_CUI94762__46__1 [CUI94762.1]
   MetaNetX MNXR102567

16. Cyclopropane fatty acid synthase (Phosphatidylglycerol, n-C18:0), EC 2.1.1.79
   2 S-Adenosyl-L-methionine + Phosphatidylglycerol (dioctadec-11-enoyl, n-C18:1) -> 2 H+ + 2 S-Adenosyl-L-homocysteine + Cyclopropane phosphatidylglycerol (dioctadec-11,12-cyclo-anoyl, n-C18:0 cyclo)  (cytoplasm)
   Genes: G_CUI51699__46__1 [CUI51699.1] or G_CUJ45742__46__1 [CUJ45742.1]
   MetaNetX MNXR96655

17. Phosphatidylserine syntase (n-C18:1), EC 2.7.8.8
   L-Serine + CDP-1,2-dioctadec-11-enoylglycerol -> H+ + Phosphatidylserine (dioctadec-11-enoyl, n-C18:1) + CMP  (cytoplasm)
   Genes: G_CUJ47070__46__1 [CUJ47070.1]
   MetaNetX MNXR103272

18. Phosphatidylserine decarboxylase (n-C18:1), EC 4.1.1.65
   H+ + Phosphatidylserine (dioctadec-11-enoyl, n-C18:1) -> Phosphatidylethanolamine (dioctadec-11-enoyl, n-C18:1) + CO2  (cytoplasm)
   Genes: G_CUI34061__46__1 [CUI34061.1]
   MetaNetX MNXR103235

19. Cyclopropane fatty acid synthase (Phosphatidylethanolamine, n-C18:0), EC 2.1.1.79
   2 S-Adenosyl-L-methionine + Phosphatidylethanolamine (dioctadec-11-enoyl, n-C18:1) -> 2 H+ + 2 S-Adenosyl-L-homocysteine + Cyclopropane phosphatidylethanolamine (dioctadec-11,12-cyclo-anoyl, n-C18:0 cyclo)  (cytoplasm)
   Genes: G_CUI51699__46__1 [CUI51699.1] or G_CUJ45742__46__1 [CUJ45742.1]
   MetaNetX MNXR96654

20. Glycerol-3-phosphate acyltransferase (C14:0), EC 2.3.1.15
   Glycerol 3-phosphate + Myristoyl-ACP (n-C14:0ACP) -> 1-tetradecanoyl-sn-glycerol 3-phosphate + Acyl carrier protein  (cytoplasm)
   Genes: G_CUJ24762__46__1 [CUJ24762.1]
   MetaNetX MNXR99855

21. 1-tetradecanoyl-sn-glycerol 3-phosphate O-acyltransferase (n-C14:0), EC 2.3.1.51
   1-tetradecanoyl-sn-glycerol 3-phosphate + Myristoyl-ACP (n-C14:0ACP) -> 1,2-ditetradecanoyl-sn-glycerol 3-phosphate + Acyl carrier protein  (cytoplasm)
   Genes: G_CUJ67232__46__1 [CUJ67232.1] or G_CUJ67650__46__1 [CUJ67650.1]
   MetaNetX MNXR95559

22. CDP-diacylglycerol synthetase (n-C14:0), EC 2.7.7.41
   H+ + CTP + 1,2-ditetradecanoyl-sn-glycerol 3-phosphate -> CDP-1,2-ditetradecanoylglycerol + Diphosphate  (cytoplasm)
   Genes: G_CUJ75582__46__1 [CUJ75582.1]
   MetaNetX MNXR97155

23. Phosphatidylglycerol synthase (n-C14:0)
   Glycerol 3-phosphate + CDP-1,2-ditetradecanoylglycerol -> H+ + Phosphatidylglycerophosphate (ditetradecanoyl, n-C14:0) + CMP  (cytoplasm)
   Genes: G_CUJ44743__46__1 [CUJ44743.1]
   MetaNetX MNXR102590

24. Phosphatidylglycerol phosphate phosphatase (n-C14:0)
   Phosphatidylglycerophosphate (ditetradecanoyl, n-C14:0) + H2O -> Phosphate + Phosphatidylglycerol (ditetradecanoyl, n-C14:0)  (cytoplasm)
   Genes: G_CUI94762__46__1 [CUI94762.1]
   MetaNetX MNXR102561

25. Glycerol-3-phosphate acyltransferase (C16:0), EC 2.3.1.15
   Glycerol 3-phosphate + Palmitoyl-ACP (n-C16:0ACP) -> 1-hexadecanoyl-sn-glycerol 3-phosphate + Acyl carrier protein  (cytoplasm)
   Genes: G_CUJ24855__46__1 [CUJ24855.1]
   MetaNetX MNXR99857

26. 1-hexadecanoyl-sn-glycerol 3-phosphate O-acyltransferase (n-C16:0), EC 2.3.1.51
   1-hexadecanoyl-sn-glycerol 3-phosphate + Palmitoyl-ACP (n-C16:0ACP) -> 1,2-dihexadecanoyl-sn-glycerol 3-phosphate + Acyl carrier protein  (cytoplasm)
   Genes: G_CUJ67232__46__1 [CUJ67232.1] or G_CUJ67650__46__1 [CUJ67650.1]
   MetaNetX MNXR95561

27. CDP-diacylglycerol synthetase (n-C16:0), EC 2.7.7.41
   1,2-dihexadecanoyl-sn-glycerol 3-phosphate + H+ + CTP -> Diphosphate + CDP-1,2-dihexadecanoylglycerol  (cytoplasm)
   Genes: G_CUJ75582__46__1 [CUJ75582.1]
   MetaNetX MNXR97157

28. Phosphatidylglycerol synthase (n-C16:0), EC 2.7.8.5
   Glycerol 3-phosphate + CDP-1,2-dihexadecanoylglycerol -> H+ + Phosphatidylglycerophosphate (dihexadecanoyl, n-C16:0) + CMP  (cytoplasm)
   Genes: G_CUJ44743__46__1 [CUJ44743.1]
   MetaNetX MNXR102592

29. Phosphatidylglycerol phosphate phosphatase (n-C16:0), EC 3.1.3.27
   Phosphatidylglycerophosphate (dihexadecanoyl, n-C16:0) + H2O -> Phosphate + Phosphatidylglycerol (dihexadecanoyl, n-C16:0)  (cytoplasm)
   Genes: G_CUI94762__46__1 [CUI94762.1]
   MetaNetX MNXR102563

30. Phosphatidylserine syntase (n-C16:0), EC 2.7.8.8
   L-Serine + CDP-1,2-dihexadecanoylglycerol -> H+ + Phosphatidylserine (dihexadecanoyl, n-C16:0) + CMP  (cytoplasm)
   Genes: G_CUJ47070__46__1 [CUJ47070.1]
   MetaNetX MNXR103269

31. Phosphatidylserine decarboxylase (n-C16:0), EC 4.1.1.65
   H+ + Phosphatidylserine (dihexadecanoyl, n-C16:0) -> Phosphatidylethanolamine (dihexadecanoyl, n-C16:0) + CO2  (cytoplasm)
   Genes: G_CUI34061__46__1 [CUI34061.1]
   MetaNetX MNXR103232

32. Glycerol-3-phosphate acyltransferase (C16:1), EC 2.3.1.15
   Glycerol 3-phosphate + Cis-hexadec-9-enoyl-[acyl-carrier protein] (n-C16:1) -> 1-hexadec-9-enoyl-sn-glycerol 3-phosphate + Acyl carrier protein  (cytoplasm)
   Genes: G_CUJ24855__46__1 [CUJ24855.1]
   MetaNetX MNXR99859

33. 1-hexadec-7-enoyl-sn-glycerol 3-phosphate O-acyltransferase (n-C16:1), EC 2.3.1.51
   Cis-hexadec-9-enoyl-[acyl-carrier protein] (n-C16:1) + 1-hexadec-9-enoyl-sn-glycerol 3-phosphate -> 1,2-dihexadec-9-enoyl-sn-glycerol 3-phosphate + Acyl carrier protein  (cytoplasm)
   Genes: G_CUJ67232__46__1 [CUJ67232.1] or G_CUJ67650__46__1 [CUJ67650.1]
   MetaNetX MNXR95564

34. CDP-diacylglycerol synthetase (n-C16:1), EC 2.7.7.41
   H+ + CTP + 1,2-dihexadec-9-enoyl-sn-glycerol 3-phosphate -> CDP-1,2-dihexadec-9-enoylglycerol + Diphosphate  (cytoplasm)
   Genes: G_CUJ75582__46__1 [CUJ75582.1]
   MetaNetX MNXR97159

35. Phosphatidylserine syntase (n-C16:1), EC 2.7.8.8
   CDP-1,2-dihexadec-9-enoylglycerol + L-Serine -> H+ + Phosphatidylserine (dihexadec-9-enoyl, n-C16:1) + CMP  (cytoplasm)
   Genes: G_CUJ47070__46__1 [CUJ47070.1]
   MetaNetX MNXR103270

36. Phosphatidylserine decarboxylase (n-C16:1), EC 4.1.1.65
   H+ + Phosphatidylserine (dihexadec-9-enoyl, n-C16:1) -> Phosphatidylethanolamine (dihexadec-9enoyl, n-C16:1) + CO2  (cytoplasm)
   Genes: G_CUI34061__46__1 [CUI34061.1]
   MetaNetX MNXR103233

37. Cyclopropane fatty acid synthase (Phosphatidylethanolamine, n-C16:0), EC 2.1.1.79
   2 S-Adenosyl-L-methionine + Phosphatidylethanolamine (dihexadec-9enoyl, n-C16:1) -> 2 H+ + Cyclopropane phosphatidylethanolamine (dihexadec-9,10-cyclo-anoyl, n-C16:0 cyclo) + 2 S-Adenosyl-L-homocysteine  (cytoplasm)
   Genes: G_CUI51699__46__1 [CUI51699.1] or G_CUJ45742__46__1 [CUJ45742.1]
   MetaNetX MNXR96652

38. Phosphatidylglycerol synthase (n-C16:1), EC 2.7.8.5
   CDP-1,2-dihexadec-9-enoylglycerol + Glycerol 3-phosphate -> H+ + Phosphatidylglycerophosphate (dihexadec-9-enoyl, n-C16:1) + CMP  (cytoplasm)
   Genes: G_CUJ44743__46__1 [CUJ44743.1]
   MetaNetX MNXR102594

39. Phosphatidylglycerol phosphate phosphatase (n-C16:1), EC 3.1.3.27
   Phosphatidylglycerophosphate (dihexadec-9-enoyl, n-C16:1) + H2O -> Phosphatidylglycerol (dihexadec-9-enoyl, n-C16:1) + Phosphate  (cytoplasm)
   Genes: G_CUI94762__46__1 [CUI94762.1]
   MetaNetX MNXR102565

40. Cyclopropane fatty acid synthase (Phosphatidylglycerol, n-C16:0), EC 2.1.1.79
   Phosphatidylglycerol (dihexadec-9-enoyl, n-C16:1) + 2 S-Adenosyl-L-methionine -> 2 H+ + 2 S-Adenosyl-L-homocysteine + Cyclopropane phosphatidylglycerol (dihexadec-9,10-cyclo-anoyl, n-C16:0 cyclo)  (cytoplasm)
   Genes: G_CUI51699__46__1 [CUI51699.1] or G_CUJ45742__46__1 [CUJ45742.1]
   MetaNetX MNXR96653

41. Glycerol-3-phosphate acyltransferase (C12:0), EC 2.3.1.15
   Glycerol 3-phosphate + Dodecanoyl-ACP (n-C12:0ACP) -> 1-dodecanoyl-sn-glycerol 3-phosphate + Acyl carrier protein  (cytoplasm)
   Genes: G_CUJ24855__46__1 [CUJ24855.1]
   MetaNetX MNXR99854

42. 1-tetradecanoyl-sn-glycerol 3-phosphate O-acyltransferase (n-C12:0), EC 2.3.1.51
   Dodecanoyl-ACP (n-C12:0ACP) + 1-dodecanoyl-sn-glycerol 3-phosphate -> 1,2-didodecanoyl-sn-glycerol 3-phosphate + Acyl carrier protein  (cytoplasm)
   Genes: G_CUJ67232__46__1 [CUJ67232.1] or G_CUJ67650__46__1 [CUJ67650.1]
   MetaNetX MNXR95558

43. CDP-diacylglycerol synthetase (n-C12:0), EC 2.7.7.41
   H+ + CTP + 1,2-didodecanoyl-sn-glycerol 3-phosphate -> CDP-1,2-didodecanoylglycerol + Diphosphate  (cytoplasm)
   Genes: G_CUJ75582__46__1 [CUJ75582.1]
   MetaNetX MNXR97154

44. Phosphatidylglycerol synthase (n-C12:0), EC 2.7.8.5
   CDP-1,2-didodecanoylglycerol + Glycerol 3-phosphate -> H+ + CMP + Phosphatidylglycerophosphate (didodecanoyl, n-C12:0)  (cytoplasm)
   Genes: G_CUJ44743__46__1 [CUJ44743.1]
   MetaNetX MNXR102589

45. Phosphatidylglycerol phosphate phosphatase (n-C14:0), EC 3.1.3.27
   H2O + Phosphatidylglycerophosphate (didodecanoyl, n-C12:0) -> Phosphate + Phosphatidylglycerol (didodecanoyl, n-C12:0)  (cytoplasm)
   Genes: G_CUI94762__46__1 [CUI94762.1]
   MetaNetX MNXR102560

46. Phosphatidylserine syntase (n-C12:0), EC 2.7.8.8
   CDP-1,2-didodecanoylglycerol + L-Serine -> H+ + Phosphatidylserine (didodecanoyl, n-C12:0) + CMP  (cytoplasm)
   Genes: G_CUJ47070__46__1 [CUJ47070.1]
   MetaNetX MNXR103266

47. Phosphatidylserine decarboxylase (n-C12:0), EC 4.1.1.65
   H+ + Phosphatidylserine (didodecanoyl, n-C12:0) -> Phosphatidylethanolamine (didodecanoyl, n-C12:0) + CO2  (cytoplasm)
   Genes: G_CUI34061__46__1 [CUI34061.1]
   MetaNetX MNXR103229

48. Acyl-phosphate:glycerol-3-phosphate acyltransferase (C12:0)
   Glycerol 3-phosphate + Dodecanoly-phosphate (n-C12:0) -> H+ + Phosphate + 1-dodecanoyl-sn-glycerol 3-phosphate  (cytoplasm)
   Genes: G_CUI30095__46__1 [CUI30095.1]
   MetaNetX MNXR95869

49. Acyl-phosphate:glycerol-3-phosphate acyltransferase (C18:0)
   Glycerol 3-phosphate + Octadecanoyl-phosphate (n-C18:0) -> H+ + Phosphate + 1-octadecanoyl-sn-glycerol 3-phosphate  (cytoplasm)
   Genes: G_CUI30095__46__1 [CUI30095.1]
   MetaNetX MNXR95874

50. 1-octadecanoyl-sn-glycerol 3-phosphate O-acyltransferase (n-C18:0), EC 2.3.1.51
   Octadecanoyl-ACP (n-C18:0ACP) + 1-octadecanoyl-sn-glycerol 3-phosphate -> 1,2-dioctadecanoyl-sn-glycerol 3-phosphate + Acyl carrier protein  (cytoplasm)
   Genes: G_CUJ67232__46__1 [CUJ67232.1] or G_CUJ67650__46__1 [CUJ67650.1]
   MetaNetX MNXR95565

51. CDP-diacylglycerol synthetase (n-C18:0), EC 2.7.7.41
   H+ + CTP + 1,2-dioctadecanoyl-sn-glycerol 3-phosphate -> CDP-1,2-dioctadecanoylglycerol + Diphosphate  (cytoplasm)
   Genes: G_CUJ75582__46__1 [CUJ75582.1]
   MetaNetX MNXR97160

52. Phosphatidylserine syntase (n-C18:0), EC 2.7.8.8
   L-Serine + CDP-1,2-dioctadecanoylglycerol -> H+ + Phosphatidylserine (dioctadecanoyl, n-C18:0) + CMP  (cytoplasm)
   Genes: G_CUJ47070__46__1 [CUJ47070.1]
   MetaNetX MNXR103271

53. Phosphatidylserine decarboxylase (n-C18:0), EC 4.1.1.65
   H+ + Phosphatidylserine (dioctadecanoyl, n-C18:0) -> Phosphatidylethanolamine (dioctadecanoyl, n-C18:0) + CO2  (cytoplasm)
   Genes: G_CUI34061__46__1 [CUI34061.1]
   MetaNetX MNXR103234

54. Acyl-phosphate:glycerol-3-phosphate acyltransferase (C16:1)
   Glycerol 3-phosphate + Hexadecanoyl-phosphate (n-C16:1) -> H+ + Phosphate + 1-hexadec-9-enoyl-sn-glycerol 3-phosphate  (cytoplasm)
   Genes: G_CUI30095__46__1 [CUI30095.1]
   MetaNetX MNXR95873

55. Acyl-phosphate:glycerol-3-phosphate acyltransferase (C16:0)
   Glycerol 3-phosphate + Hexadecanoyl-phosphate (n-C16:0) -> H+ + 1-hexadecanoyl-sn-glycerol 3-phosphate + Phosphate  (cytoplasm)
   Genes: G_CUI30095__46__1 [CUI30095.1]
   MetaNetX MNXR95872

56. Acyl-phosphate:glycerol-3-phosphate acyltransferase (C18:1)
   Glycerol 3-phosphate + Octadecanoyl-phosphate (n-C18:1) -> 1-octadec-11-enoyl-sn-glycerol 3-phosphate + H+ + Phosphate  (cytoplasm)
   Genes: G_CUI30095__46__1 [CUI30095.1]
   MetaNetX MNXR95875

57. Acyl-phosphate:glycerol-3-phosphate acyltransferase (C14:1)
   Glycerol 3-phosphate + Tetradecanoyl-phosphate (n-C14:1) -> H+ + Phosphate + 1-tetradec-7-enoyl-sn-glycerol 3-phosphate  (cytoplasm)
   Genes: G_CUI30095__46__1 [CUI30095.1]
   MetaNetX MNXR95871

58. Acyl-phosphate:glycerol-3-phosphate acyltransferase (C14:0)
   Glycerol 3-phosphate + Tetradecanoyl-phosphate (n-C14:0) -> H+ + Phosphate + 1-tetradecanoyl-sn-glycerol 3-phosphate  (cytoplasm)
   Genes: G_CUI30095__46__1 [CUI30095.1]
   MetaNetX MNXR95870

59. Glycerol-3-phosphate acyltransferase (C18:0), EC 2.3.1.15
   Glycerol 3-phosphate + Octadecanoyl-ACP (n-C18:0ACP) -> 1-octadecanoyl-sn-glycerol 3-phosphate + Acyl carrier protein  (cytoplasm)
   Genes: G_CUI30095__46__1 [CUI30095.1]
   MetaNetX MNXR99860

60. Glycerophosphodiester phosphodiesterase (Glycerophosphoinositol), EC 3.1.4.44
   H2O + Sn-Glycero-3-phospho-1-inositol -> H+ + Glycerol 3-phosphate + Myo-Inositol  (cytoplasm)
   Genes: G_CUI30546__46__1 [CUI30546.1]
   Rhea 16502, 16501; KEGG R01193; MetaNetX MNXR100414

61. Glycerophosphodiester phosphodiesterase (Glycerophosphocholine), EC 3.1.4.46, 3.1.4.2
   H2O + Sn-Glycero-3-phosphocholine -> H+ + Choline + Glycerol 3-phosphate  (periplasm)
   Genes: G_CUI30546__46__1 [CUI30546.1]
   Rhea 16061, 16063; KEGG R01030; MetaNetX MNXR100410

62. Glycerophosphodiester phosphodiesterase (Glycerophosphoserine), EC 3.1.4.46
   H2O + Glycerophosphoserine -> H+ + L-Serine + Glycerol 3-phosphate  (periplasm)
   Genes: G_CUI30546__46__1 [CUI30546.1]
   Rhea 29877, 29875; MetaNetX MNXR100412

63. Glycerophosphodiester phosphodiesterase (Glycerophosphoglycerol), EC 3.1.4.46
   Glycerophosphoglycerol + H2O -> H+ + Glycerol 3-phosphate + Glycerol  (cytoplasm)
   Genes: G_CUI30546__46__1 [CUI30546.1]
   MetaNetX MNXR100413

64. Lysophospholipase L2 (2-acylglycerophosphoethanolamine, n-C18:0), EC 3.1.1.5
   H2O + 2-Acyl-sn-glycero-3-phosphoethanolamine (n-C18:0) -> H+ + Octadecanoate (n-C18:0) + Sn-Glycero-3-phosphoethanolamine  (cytoplasm)
   Genes: G_CUJ08319__46__1 [CUJ08319.1]
   MetaNetX MNXR101188

65. Glycerophosphodiester phosphodiesterase (Glycerophosphoethanolamine), EC 3.1.4.46, 3.1.4.2
   Sn-Glycero-3-phosphoethanolamine + H2O -> H+ + Glycerol 3-phosphate + Ethanolamine  (cytoplasm)
   Genes: G_CUI30546__46__1 [CUI30546.1]
   Rhea 29320, 29322; KEGG R01470; MetaNetX MNXR100411

66. 2-acyl-glycerophospho-glycerol acyltransferase (n-C18:0)
   Octadecanoate (n-C18:0) + 2-Acyl-sn-glycero-3-phosphoglycerol (n-C18:0) + ATP -> Diphosphate + Phosphatidylglycerol (dioctadecanoyl, n-C18:0) + AMP  (cytoplasm)
   Genes: G_CUJ66915__46__1 [CUJ66915.1]
   MetaNetX MNXR94776

67. 2-acyl-glycerophospho-ethanolamine acyltransferase (n-C18:0), EC 2.3.1.40
   Octadecanoate (n-C18:0) + ATP + 2-Acyl-sn-glycero-3-phosphoethanolamine (n-C18:0) -> Diphosphate + Phosphatidylethanolamine (dioctadecanoyl, n-C18:0) + AMP  (cytoplasm)
   Genes: G_CUJ68392__46__1 [CUJ68392.1] or G_CUI68193__46__1 [CUI68193.1] or G_CUJ45306__46__1 [CUJ45306.1] or G_CUJ74941__46__1 [CUJ74941.1] or G_CUJ15642__46__1 [CUJ15642.1] or G_CUJ66915__46__1 [CUJ66915.1]
   MetaNetX MNXR94762

68. Apolipoprotein N-acyltransferase (phosphatidylethanolamine, periplasm)
   Applipoprotein + Phosphatidylethanolamine (dihexadecanoyl, n-C16:0) -> Lipoprotein + 2-Acyl-sn-glycero-3-phosphoethanolamine (n-C16:0)  (periplasm)
   Genes: G_CUJ12909__46__1 [CUJ12909.1]
   MetaNetX MNXR95782

69. Phosphatidylglycerol phosphate phosphatase (periplasm, n-C14:0)
   H2O + Phosphatidylglycerophosphate (ditetradecanoyl, n-C14:0) -> Phosphatidylglycerol (ditetradecanoyl, n-C14:0) + Phosphate  (periplasm)
   Genes: G_CUI94762__46__1 [CUI94762.1]
   MetaNetX MNXR102561

70. Cardiolipin synthase (periplasmic, n-C14:0)
   2 Phosphatidylglycerol (ditetradecanoyl, n-C14:0) <-> Cardiolipin (tetratetradecanoyl, n-C14:0) + Glycerol  (periplasm)
   Genes: G_CUI64138__46__1 [CUI64138.1] or G_CUJ63630__46__1 [CUJ63630.1] or G_CUJ43032__46__1 [CUJ43032.1]
   MetaNetX MNXR96782

71. Cardiolipin synthase (periplasmic, n-C18:1)
   2 Phosphatidylglycerol (dioctadec-11-enoyl, n-C18:1) <-> Glycerol + Cardiolipin (tetraoctadec-11-enoyl, n-C18:1)  (periplasm)
   Genes: G_CUI64138__46__1 [CUI64138.1] or G_CUJ43032__46__1 [CUJ43032.1]
   MetaNetX MNXR96788

72. Cardiolipin synthase (periplasmic, n-C14:1)
   2 Phosphatidylglycerol (ditetradec-7-enoyl, n-C14:1) <-> Cardiolipin (tetratetradec-7-enoyl, n-C14:1) + Glycerol  (periplasm)
   Genes: G_CUI64138__46__1 [CUI64138.1] or G_CUJ63630__46__1 [CUJ63630.1] or G_CUJ43032__46__1 [CUJ43032.1]
   MetaNetX MNXR96783

73. Cardiolipin synthase (periplasmic, n-C16:1)
   2 Phosphatidylglycerol (dihexadec-9-enoyl, n-C16:1) <-> Glycerol + Cardiolipin (tetrahexadec-9-enoyl, n-C16:1)  (periplasm)
   MetaNetX MNXR96786

74. Cardiolipin hydrolase (periplasm, n-C16:1)
   H2O + Cardiolipin (tetrahexadec-9-enoyl, n-C16:1) -> H+ + 1,2-dihexadec-9-enoyl-sn-glycerol 3-phosphate + Phosphatidylglycerol (dihexadec-9-enoyl, n-C16:1)  (periplasm)
   MetaNetX MNXR96778

75. Cardiolipin synthase (periplasmic, n-C18:0)
   2 Phosphatidylglycerol (dioctadecanoyl, n-C18:0) <-> Glycerol + Cardiolipin (tetraoctadecanoyl, n-C18:0)  (periplasm)
   Genes: G_CUI64138__46__1 [CUI64138.1]
   MetaNetX MNXR96787

76. Cardiolipin synthase (periplasmic, n-C12:0)
   2 Phosphatidylglycerol (didodecanoyl, n-C12:0) <-> Cardiolipin (tetradodecanoyl, n-C12:0) + Glycerol  (periplasm)
   Genes: G_CUI64138__46__1 [CUI64138.1]
   MetaNetX MNXR96781

77. Cardiolipin synthase (periplasmic, n-C16:0)
   2 Phosphatidylglycerol (dihexadecanoyl, n-C16:0) <-> Glycerol + Cardiolipin (tetrahexadecanoyl, n-C16:0)  (periplasm)
   Genes: G_CUI64138__46__1 [CUI64138.1]
   MetaNetX MNXR96784

78. Phosphatidylglycerol phosphate phosphatase (periplasm, n-C14:1)
   H2O + Phosphatidylglycerophosphate (ditetradec-7-enoyl, n-C14:1) -> Phosphatidylglycerol (ditetradec-7-enoyl, n-C14:1) + Phosphate  (periplasm)
   Genes: G_CUI94762__46__1 [CUI94762.1]
   MetaNetX MNXR102562

79. Phospholipase A2 (phosphatidylglycerol, n-C14:1) (periplasm)
   H2O + Phosphatidylglycerol (ditetradec-7-enoyl, n-C14:1) -> H+ + Tetradecenoate (n-C14:1) + 1-Acyl-sn-glycero-3-phosphoglycerol (n-C14:1)  (periplasm)
   Genes: G_CUJ44012__46__1 [CUJ44012.1]
   MetaNetX MNXR103005

80. Lysophospholipase L1 (2-acylglycerophosphoglycerol, n-C14:1) (periplasm)
   H2O + 1-Acyl-sn-glycero-3-phosphoglycerol (n-C14:1) -> H+ + Tetradecenoate (n-C14:1) + Glycerophosphoglycerol  (periplasm)
   Genes: G_CUI30632__46__1 [CUI30632.1]
   MetaNetX MNXR101157

81. Glycerophosphodiester phosphodiesterase (Glycerophosphoglycerol), EC 3.1.4.46
   H2O + Glycerophosphoglycerol -> H+ + Glycerol + Glycerol 3-phosphate  (periplasm)
   Genes: G_CUI30546__46__1 [CUI30546.1]
   MetaNetX MNXR100413